One subsystem of Path2Models BMID000000141661, a genome-scale metabolic model of Yersinia pseudotuberculosis serotype I (strain IP32953): 1 reaction and 1 gene.
The model assigns no subsystems; reactions are grouped by the KEGG pathway of their KEGG reaction, so a group may be only a fragment of its pathway. Arrows are two-way because the pipeline did not curate directions.

reaction | equation | compartment | EC | gene rule | PMID
dTDPglucose 4,6-hydro-lyase | H2O + dTDP-4-dehydro-6-deoxy-alpha-D-glucose <=> dTDP-alpha-D-glucose | intracellular | 4.2.1.46 | YPTB0172 | -

Subsystem: Biosynthesis of vancomycin group antibiotics